# De Novo Triacylglycerol Biosynthesis TG(i-22:0/10:0/i-12:0) (SMP0041597, PW042501)

Organism: Homo sapiens
Category: Metabolite Pathway / Metabolic

## Summary
A triglyceride (TG, triacylglycerol, TAG, or triacylglyceride) is an ester derived from glycerol and three fatty acids. Triglycerides are the main constituents of body fat in humans and other animals, as well as vegetable fat. They are also present in the blood to enable the bidirectional transference of adipose fat and blood glucose from the liver, and are a major component of human skin oils. (Wikipedia) De novo biosynthesis of triglycerides is also known as the phosphatidic acid pathway, and it is mainly associated with the liver and adipose tissue. All membrane-localized enzymes are coloured dark green in the image. First, dihydroxyacetone phosphate (or glycerone phosphate) from glycolysis is used by the cytosolic enzyme glycerol-3-phosphate dehydrogenase [NAD(+)] to synthesize sn-glycerol 3-phosphate. Second, the mitochondrial outer membrane enzyme glycerol-3-phosphate acyltransferase esterifies an acyl-group to the sn-1 position of sn-glycerol 3-phosphate to form 1-acyl-sn-glycerol 3-phosphate (lysophosphatidic acid or LPA). The next three steps are localized to the endoplasmic reticulum membrane. The enzyme 1-acyl-sn-glycerol-3-phosphate acyltransferase converts LPA into phosphatidic acid (1,2-diacyl-sn-glycerol 3-phosphate) by esterifying an acyl-group to the sn-2 position of the glycerol backbone. Next, magnesium-dependent phosphatidate phosphatase catalyzes the conversion of phosphatidic acid into diacylglycerol. Last, the enzyme diacylglycerol O-acyltransferase synthesizes triacylglycerol from diacylglycerol and a fatty acyl-CoA.

## Proteins
Glycerol-3-phosphate acyltransferase 1, mitochondrial (GPAM, Q9HCL2); Glycerol-3-phosphate dehydrogenase [NAD(+)], cytoplasmic (GPD1, P21695); 1-acyl-sn-glycerol-3-phosphate acyltransferase alpha (AGPAT1, Q99943); Diacylglycerol O-acyltransferase 1 (DGAT1, O75907); Phosphatidate phosphatase LPIN1 (LPIN1, Q14693)

## Metabolites
Coenzyme A; DG(i-22:0/10:0/0:0); Decanoyl-CoA; Dihydroxyacetone phosphate; Glycerol 3-phosphate; Hydrogen Ion; Isodocosanoyl-CoA; Isododecanoyl-CoA; LPA(i-22:0/0:0); NAD; NADH; PA(i-22:0/10:0); Phosphate; TG(i-22:0/10:0/i-12:0); Water

## Reactions and transport
1. NADH + Dihydroxyacetone phosphate + Hydrogen Ion => NAD + Glycerol 3-phosphate; enzyme: Glycerol-3-phosphate dehydrogenase [NAD(+)], cytoplasmic (GPD1)
2. Isodocosanoyl-CoA + Glycerol 3-phosphate => Coenzyme A + LPA(i-22:0/0:0); enzyme: Glycerol-3-phosphate acyltransferase 1, mitochondrial (GPAM)
3. LPA(i-22:0/0:0) + Decanoyl-CoA => Coenzyme A + PA(i-22:0/10:0); enzyme: 1-acyl-sn-glycerol-3-phosphate acyltransferase alpha (AGPAT1)
4. PA(i-22:0/10:0) + Water => DG(i-22:0/10:0/0:0) + Phosphate; enzyme: Phosphatidate phosphatase LPIN1 (LPIN1)
5. Isododecanoyl-CoA + DG(i-22:0/10:0/0:0) => Coenzyme A + TG(i-22:0/10:0/i-12:0); enzyme: Diacylglycerol O-acyltransferase 1 (DGAT1)

## Linked pathways
Glycolysis via Dihydroxyacetone phosphate

## References
PMID 18238778, PMID 21873652, PMID 16214399, PMID 8944226, PMID 24549054, PMID 7772607, PMID 14702039, PMID 17974005